Metabolic pathways - Methylocystis heyeri (part 8 of 8)
KEGG pathway mhey01100
Organism: Methylocystis heyeri (Prokaryotes > Bacteria > Alphaproteobacteria > Methylocystis)
Projected from a reference pathway through KEGG orthologs, so not all of it need apply to this organism.
Only part of this genome's gene assignments is listed here.

Further reactions
* L-Normetanephrine <=> 3-Methoxy-4-hydroxyphenylglycolaldehyde. L-Normetanephrine + H2O + Oxygen <=> 3-Methoxy-4-hydroxyphenylglycolaldehyde + Ammonia + Hydrogen peroxide (R04893, EC 1.4.3.4). Catalysed by monoamine oxidase: H2LOC_003465.
* Creatinine <=> Creatine. Creatinine + H2O <=> Creatine (R01884, EC 3.5.2.10). Catalysed by creatinine amidohydrolase: H2LOC_018115.
* L-Glutamate 5-semialdehyde <=> L-Glutamate. L-Glutamate 5-semialdehyde + NAD+ + H2O <=> L-Glutamate + NADH + H+ (R00245, EC 1.2.1.88). Catalysed by RHH-type transcriptional regulator, proline utilization regulon repressor / proline dehydrogenase / delta 1-pyrroline-5-carboxylate dehydrogenase: putA.
* 3'-Phosphoadenylyl sulfate <=> Adenylyl sulfate. 3'-Phosphoadenylyl sulfate + H2O <=> Adenylyl sulfate + Orthophosphate (R00508, EC 3.1.3.7). Catalysed by 3'(2'), 5'-bisphosphate nucleotidase: cysQ (H2LOC_018110).
* sn-Glycerol 3-phosphate <=> Glycerone phosphate. sn-Glycerol 3-phosphate + NAD+ <=> Glycerone phosphate + NADH + H+ (R00842, EC 1.1.1.94). Catalysed by glycerol-3-phosphate dehydrogenase (NAD(P)+): H2LOC_005470.
* sn-Glycerol 3-phosphate <=> Glycerone phosphate. sn-Glycerol 3-phosphate + NADP+ <=> Glycerone phosphate + NADPH + H+ (R00844, EC 1.1.1.94). Catalysed by glycerol-3-phosphate dehydrogenase (NAD(P)+): H2LOC_005470.
* sn-Glycerol 3-phosphate <=> Glycerol. ATP + Glycerol <=> ADP + sn-Glycerol 3-phosphate (R00847, EC 2.7.1.30). Catalysed by glycerol kinase: glpK (H2LOC_011490).
* sn-Glycerol 3-phosphate <=> Glycerone phosphate. sn-Glycerol 3-phosphate + FAD <=> Glycerone phosphate + FADH2 (R00848, EC 1.1.5.3). Catalysed by glycerol-3-phosphate dehydrogenase: H2LOC_017310.
* sn-Glycerol 3-phosphate <=> 1-Acyl-sn-glycerol 3-phosphate. Acyl phosphate + sn-Glycerol 3-phosphate <=> 1-Acyl-sn-glycerol 3-phosphate + Orthophosphate (R12241, EC 2.3.1.275). Catalysed by acyl phosphate:glycerol-3-phosphate acyltransferase: plsY (H2LOC_006155).
* Taurocholate <=> Cholic acid. Taurocholate + H2O <=> Cholic acid + Taurine (R02797, EC 3.5.1.24). Catalysed by choloylglycine hydrolase: H2LOC_004005.
* Glycocholate <=> Cholic acid. Glycocholate + H2O <=> Cholic acid + Glycine (R05835, EC 3.5.1.24). Catalysed by choloylglycine hydrolase: H2LOC_004005.
* Ethanolamine <=> Acetaldehyde. Ethanolamine <=> Acetaldehyde + Ammonia (R00749, EC 4.3.1.7). Catalysed by ethanolamine ammonia-lyase large subunit: H2LOC_000975.
* CDP-diacylglycerol + Phosphatidylglycerol <=> Cardiolipin. Phosphatidylglycerol + CDP-diacylglycerol <=> Cardiolipin + CMP (R02030, EC 2.7.8.41). Catalysed by cardiolipin synthase (CMP-forming): pgsA (H2LOC_001635).
* D-Glucose 6-phosphate <=> D-Glucose. ATP + D-Glucose <=> ADP + D-Glucose 6-phosphate (R00299, EC 2.7.1.2). Catalysed by glucokinase: H2LOC_018305.
* D-Glucose 6-phosphate <=> D-Fructose 6-phosphate (R00771, EC 5.3.1.9). Catalysed by glucose-6-phosphate isomerase: H2LOC_009740.
* D-Ornithine <=> 5-Amino-2-oxopentanoic acid. D-Ornithine + 2-Oxo acid <=> 5-Amino-2-oxopentanoic acid + D-Amino acid (R02459, EC 2.6.1.21). Catalysed by D-alanine transaminase: H2LOC_011520.
* Cys-Gly <=> Glycine + L-Cysteine. Cys-Gly + H2O <=> L-Cysteine + Glycine (R00899, EC 3.4.11.1, 3.4.11.2). Catalysed by leucyl aminopeptidase: H2LOC_002955, H2LOC_011155; aminopeptidase N: pepN (H2LOC_002095).
* Glutathione <=> R-S-Glutathione. RX + Glutathione <=> Halide + R-S-Glutathione (R03522, EC 2.5.1.18). Catalysed by glutathione S-transferase: H2LOC_000980, H2LOC_001675, H2LOC_004725, H2LOC_009445, H2LOC_009540, H2LOC_009920, gstA (H2LOC_015265), H2LOC_015935, H2LOC_019795.
* R-S-Cysteinylglycine <=> S-Substituted L-cysteine. R-S-Cysteinylglycine + H2O <=> S-Substituted L-cysteine + Glycine (R04951, EC 3.4.11.1, 3.4.11.2). Catalysed by leucyl aminopeptidase: H2LOC_002955, H2LOC_011155; aminopeptidase N: pepN.
* Glutathione disulfide <=> Glutathione. 2 Glutathione + NADP+ <=> Glutathione disulfide + NADPH + H+ (R00115, EC 1.8.1.7). Catalysed by glutathione reductase (NADPH): gor (H2LOC_008835).
* Glutathione <=> 5-Oxoproline + Cys-Gly. Glutathione <=> Cys-Gly + 5-Oxoproline (R11861, EC 4.3.2.7). Catalysed by glutathione-specific gamma-glutamylcyclotransferase: H2LOC_012050.
* Glutathione disulfide <=> Glutathione. Hydrogen peroxide + 2 Glutathione <=> Glutathione disulfide + 2 H2O (R00274, EC 1.11.1.9). Catalysed by glutathione peroxidase: H2LOC_013600.
* Glutathione disulfide <=> Glutathione. 2 Glutathione + ROOH <=> Glutathione disulfide + H2O + ROH (R12578, EC 1.11.1.27). Catalysed by glutaredoxin/glutathione-dependent peroxiredoxin: H2LOC_007695.
* L-Fuculose 1-phosphate <=> Glycerone phosphate. L-Fuculose 1-phosphate <=> Glycerone phosphate + (S)-Lactaldehyde (R02262, EC 4.1.2.17). Catalysed by L-fuculose-phosphate aldolase: H2LOC_008515.
* Nitroalkane <=> Nitrite. Ethylnitronate + Oxygen + Reduced FMN <=> Acetaldehyde + Nitrite + FMN + H2O (R00025, EC 1.13.12.16). Catalysed by nitronate monooxygenase: H2LOC_011330.
* L-Asparagine <=> L-Aspartate. L-Asparagine + H2O <=> L-Aspartate + Ammonia (R00485, EC 3.5.1.1). Catalysed by L-asparaginase / beta-aspartyl-peptidase: H2LOC_016540.
* L-Asparagine <=> L-Aspartate. ATP + L-Aspartate + L-Glutamine + H2O <=> AMP + Diphosphate + L-Asparagine + L-Glutamate (R00578, EC 6.3.5.4). Catalysed by asparagine synthase (glutamine-hydrolysing): asnB (H2LOC_005745).
* ITP <=> IMP. ITP + H2O <=> IMP + Diphosphate (R00720, EC 3.6.1.66). Catalysed by XTP/dITP diphosphohydrolase: rdgB; nucleoside triphosphate diphosphatase: mazG.
* ITP <=> IDP. ATP + IDP <=> ADP + ITP (R00722, EC 2.7.4.6). Catalysed by nucleoside-diphosphate kinase: H2LOC_015405.
* Ethanol <=> Acetaldehyde. Ethanol + NAD+ <=> Acetaldehyde + NADH + H+ (R00754, EC 1.1.1.1). Catalysed by alcohol dehydrogenase, propanol-preferring: H2LOC_017030.
* O-Acetyl-L-homoserine <=> L-Homocysteine. O-Acetyl-L-homoserine + Hydrogen sulfide <=> L-Homocysteine + Acetate (R01287, EC 2.5.1.49). Catalysed by O-acetylhomoserine (thiol)-lyase: H2LOC_016180, H2LOC_018615.
* Acyl-[acyl-carrier protein] <=> trans-2,3-Dehydroacyl-[acyl-carrier protein]. Acyl-[acyl-carrier protein] + NADP+ <=> trans-2,3-Dehydroacyl-[acyl-carrier protein] + NADPH + H+ (R01404, EC 1.3.1.10). Catalysed by enoyl-[acyl-carrier protein] reductase I: fabI.
* Cob(I)alamin <=> Cobamide coenzyme. ATP + Cob(I)alamin <=> Triphosphate + Cobamide coenzyme (R01492, EC 2.5.1.17). Catalysed by cob(I)alamin adenosyltransferase: H2LOC_018460; cob(I)alamin adenosyltransferase: cobO.
* Deoxycytidine <=> dCMP. dCMP + H2O <=> Deoxycytidine + Orthophosphate (R01664, EC 3.1.3.5, 3.1.3.89). Catalysed by 5'/3'-nucleotidase: surE; 5'-nucleotidase: H2LOC_000175.
* Pyridoxal <=> Pyridoxamine. Pyridoxamine + H2O + Oxygen <=> Pyridoxal + Ammonia + Hydrogen peroxide (R01710, EC 1.4.3.5). Catalysed by pyridoxamine 5'-phosphate oxidase: pdxH.
* Pyridoxal <=> Pyridoxine. Pyridoxine + Oxygen <=> Pyridoxal + Hydrogen peroxide (R01711, EC 1.4.3.5). Catalysed by pyridoxamine 5'-phosphate oxidase: pdxH.
* (R)-S-Lactoylglutathione <=> (R)-Lactate. (R)-S-Lactoylglutathione + H2O <=> Glutathione + (R)-Lactate (R01736, EC 3.1.2.6). Catalysed by hydroxyacylglutathione hydrolase: gloB (H2LOC_002490).
* O-Acetyl-L-homoserine <=> L-Homoserine. Acetyl-CoA + L-Homoserine <=> CoA + O-Acetyl-L-homoserine (R01776, EC 2.3.1.31). Catalysed by homoserine O-acetyltransferase/O-succinyltransferase: H2LOC_019215; homoserine O-succinyltransferase/O-acetyltransferase: H2LOC_016175.
* O-Acetyl-L-homoserine <=> L-Homocysteine. O-Acetyl-L-homoserine + Thiosulfate + Thioredoxin + H+ <=> L-Homocysteine + Sulfite + Thioredoxin disulfide + Acetate (R02026). Catalysed by O-acetylhomoserine (thiol)-lyase: H2LOC_016180, H2LOC_018615.
* N-Methylhistamine <=> Methylimidazole acetaldehyde. N-Methylhistamine + H2O + Oxygen <=> Methylimidazole acetaldehyde + Ammonia + Hydrogen peroxide (R04674, EC 1.4.3.4). Catalysed by monoamine oxidase: H2LOC_003465.
* Nicotinamide-beta-riboside <=> Nicotinamide. Nicotinamide-beta-riboside + Orthophosphate <=> Nicotinamide + alpha-D-Ribose 1-phosphate (R02294, EC 2.4.2.1). Catalysed by purine-nucleoside phosphorylase: H2LOC_011140.
* Nicotinamide-beta-riboside <=> Nicotinamide D-ribonucleotide. Nicotinamide D-ribonucleotide + H2O <=> Nicotinamide-beta-riboside + Orthophosphate (R02323, EC 3.1.3.5). Catalysed by 5'/3'-nucleotidase: surE.
* Nicotinamide D-ribonucleotide <=> NAD+. NAD+ + H2O <=> AMP + Nicotinamide D-ribonucleotide (R00103, EC 3.6.1.9). Catalysed by nucleoside triphosphate diphosphatase: mazG.
* Nicotinamide D-ribonucleotide <=> NAD+. ATP + Nicotinamide D-ribonucleotide <=> Diphosphate + NAD+ (R00137, EC 2.7.7.1, 2.7.7.18). Catalysed by nicotinate-nucleotide adenylyltransferase: H2LOC_001480; bifunctional NMN adenylyltransferase/nudix hydrolase: H2LOC_001490.
* Nicotinamide D-ribonucleotide <=> Nicotinamide. Nicotinamide D-ribonucleotide + Diphosphate <=> Nicotinamide + 5-Phospho-alpha-D-ribose 1-diphosphate (R01271, EC 2.4.2.12). Catalysed by nicotinamide phosphoribosyltransferase: H2LOC_001485.
* Nicotinamide D-ribonucleotide <=> Nicotinate D-ribonucleotide. Nicotinamide D-ribonucleotide + H2O <=> Nicotinate D-ribonucleotide + Ammonia (R02322, EC 3.5.1.42). Catalysed by nicotinamide-nucleotide amidase: H2LOC_004230.
* Deoxyuridine <=> dUMP. dUMP + H2O <=> Deoxyuridine + Orthophosphate (R02102, EC 3.1.3.5, 3.1.3.89). Catalysed by 5'/3'-nucleotidase: surE; 5'-nucleotidase: H2LOC_000175.
* Deoxyuridine <=> Uracil. Deoxyuridine + Orthophosphate <=> Uracil + 2-Deoxy-D-ribose 1-phosphate (R02484, EC 2.4.2.1). Catalysed by purine-nucleoside phosphorylase: H2LOC_011140.
* (R)-S-Lactoylglutathione <=> Methylglyoxal. (R)-S-Lactoylglutathione <=> Glutathione + Methylglyoxal (R02530, EC 4.4.1.5). Catalysed by lactoylglutathione lyase: gloA (H2LOC_000365), H2LOC_009590, H2LOC_014400.
* beta-D-Fructose 6-phosphate <=> alpha-D-Glucose 6-phosphate. alpha-D-Glucose 6-phosphate <=> beta-D-Fructose 6-phosphate (R02740, EC 5.3.1.9). Catalysed by glucose-6-phosphate isomerase: H2LOC_009740.
* 3-Oxoacyl-[acyl-carrier protein] <=> (3R)-3-Hydroxyacyl-[acyl-carrier protein]. (3R)-3-Hydroxyacyl-[acyl-carrier protein] + NADP+ <=> 3-Oxoacyl-[acyl-carrier protein] + NADPH + H+ (R02767, EC 1.1.1.100). Catalysed by 3-oxoacyl-[acyl-carrier protein] reductase: H2LOC_009545, H2LOC_011955, H2LOC_016080, fabG.
* (3R)-3-Hydroxyacyl-[acyl-carrier protein] <=> trans-2,3-Dehydroacyl-[acyl-carrier protein]. (3R)-3-Hydroxyacyl-[acyl-carrier protein] <=> trans-2,3-Dehydroacyl-[acyl-carrier protein] + H2O (R10208, EC 4.2.1.59). Catalysed by 3-hydroxyacyl-[acyl-carrier protein] dehydratase / trans-2-decenoyl-[acyl-carrier protein] isomerase: fabA; 3-hydroxyacyl-[acyl-carrier-protein] dehydratase: fabZ.
* UDP-N-acetylmuramoyl-L-alanine <=> UDP-N-acetylmuramoyl-L-alanyl-D-glutamate. ATP + UDP-N-acetylmuramoyl-L-alanine + D-Glutamate <=> ADP + Orthophosphate + UDP-N-acetylmuramoyl-L-alanyl-D-glutamate (R02783, EC 6.3.2.9). Catalysed by UDP-N-acetylmuramoylalanine--D-glutamate ligase: H2LOC_008275.
* UDP-N-acetylmuramoyl-L-alanyl-gamma-D-glutamyl-L-lysine <=> UDPMurNAc(oyl-L-Ala-D-gamma-Glu-L-Lys-D-Ala-D-Ala). ATP + UDP-N-acetylmuramoyl-L-alanyl-gamma-D-glutamyl-L-lysine + D-Alanyl-D-alanine <=> ADP + Orthophosphate + UDPMurNAc(oyl-L-Ala-D-gamma-Glu-L-Lys-D-Ala-D-Ala) (R04573, EC 6.3.2.10). Catalysed by UDP-N-acetylmuramoyl-tripeptide--D-alanyl-D-alanine ligase: H2LOC_008285.
* UDPMurNAc(oyl-L-Ala-D-gamma-Glu-L-Lys-D-Ala-D-Ala) <=> MurAc(oyl-L-Ala-D-gamma-Glu-L-Lys-D-Ala-D-Ala)-diphospho-undecaprenol. UDPMurNAc(oyl-L-Ala-D-gamma-Glu-L-Lys-D-Ala-D-Ala) + di-trans,poly-cis-Undecaprenyl phosphate <=> UMP + MurAc(oyl-L-Ala-D-gamma-Glu-L-Lys-D-Ala-D-Ala)-diphospho-undecaprenol (R05629, EC 2.7.8.13). Catalysed by phospho-N-acetylmuramoyl-pentapeptide-transferase: H2LOC_008280.
* MurAc(oyl-L-Ala-D-gamma-Glu-L-Lys-D-Ala-D-Ala)-diphospho-undecaprenol <=> Undecaprenyl-diphospho-N-acetylmuramoyl-(N-acetylglucosamine)-L-alanyl-gamma-D-glutamyl-L-lysyl-D-alanyl-D-alanine. MurAc(oyl-L-Ala-D-gamma-Glu-L-Lys-D-Ala-D-Ala)-diphospho-undecaprenol + UDP-N-acetyl-alpha-D-glucosamine <=> Undecaprenyl-diphospho-N-acetylmuramoyl-(N-acetylglucosamine)-L-alanyl-gamma-D-glutamyl-L-lysyl-D-alanyl-D-alanine + UDP (R05662, EC 2.4.1.227). Catalysed by UDP-N-acetylglucosamine--N-acetylmuramyl-(pentapeptide) pyrophosphoryl-undecaprenol N-acetylglucosamine transferase: H2LOC_008265.
* XTP <=> Xanthosine 5'-phosphate. XTP + H2O <=> Xanthosine 5'-phosphate + Diphosphate (R02720, EC 3.6.1.66). Catalysed by XTP/dITP diphosphohydrolase: rdgB.
* 5-Hydroxyindoleacetaldehyde <=> Serotonin. Serotonin + H2O + Oxygen <=> 5-Hydroxyindoleacetaldehyde + Ammonia + Hydrogen peroxide (R02908, EC 1.4.3.4). Catalysed by monoamine oxidase: H2LOC_003465.
* Pantetheine <=> Pantetheine 4'-phosphate. ATP + Pantetheine <=> ADP + Pantetheine 4'-phosphate (R02971, EC 2.7.1.33). Catalysed by type I pantothenate kinase: H2LOC_020330.
* UDP-N-acetylmuramoyl-L-alanine <=> UDP-N-acetylmuramate. ATP + UDP-N-acetylmuramate + L-Alanine <=> ADP + Orthophosphate + UDP-N-acetylmuramoyl-L-alanine (R03193, EC 6.3.2.8). Catalysed by UDP-N-acetylmuramate--alanine ligase: H2LOC_008260.
* 2-Carboxy-2,5-dihydro-5-oxofuran-2-acetate <=> 2-Oxo-2,3-dihydrofuran-5-acetate. 2-Carboxy-2,5-dihydro-5-oxofuran-2-acetate <=> 2-Oxo-2,3-dihydrofuran-5-acetate + CO2 (R03470, EC 4.1.1.44). Catalysed by 4-carboxymuconolactone decarboxylase: H2LOC_009815.
* 2',3'-Cyclic AMP <=> 3'-AMP. 2',3'-Cyclic AMP + H2O <=> 3'-AMP (R03537, EC 3.1.4.16). Catalysed by 2',3'-cyclic-nucleotide 2'-phosphodiesterase: H2LOC_006375.
* 3'-AMP <=> Adenosine. 3'-AMP + H2O <=> Adenosine + Orthophosphate (R01562, EC 3.1.3.6). Catalysed by 5'/3'-nucleotidase: surE.
* 2',3'-Cyclic UMP <=> 3'-UMP. 2',3'-Cyclic UMP + H2O <=> 3'-UMP (R03538, EC 3.1.4.16). Catalysed by 2',3'-cyclic-nucleotide 2'-phosphodiesterase: H2LOC_006375.
* 3'-UMP <=> Uridine. 3'-UMP + H2O <=> Uridine + Orthophosphate (R01877, EC 3.1.3.6). Catalysed by 5'/3'-nucleotidase: surE.
* Cyanate <=> Carbamate. Cyanate + H+ + HCO3- <=> CO2 + Carbamate (R03546, EC 4.2.1.104). Catalysed by cyanate lyase: cynS (H2LOC_000315).
* Carbamate <=> Carbamoyl phosphate. ATP + Carbamate <=> ADP + Carbamoyl phosphate (R01395, EC 6.3.5.5). Catalysed by carbamoyl-phosphate synthase large subunit: carB; carbamoyl-phosphate synthase small subunit: carA.
* L-Selenocysteine <=> L-Alanine + Hydrogen selenide. L-Selenocysteine + Reduced acceptor <=> Hydrogen selenide + L-Alanine + Acceptor (R03599, EC 4.4.1.16). Catalysed by cysteine desulfurase / selenocysteine lyase: sufS (H2LOC_001090), sufS (H2LOC_001905).
* Aminoacetone <=> Methylglyoxal. Aminoacetone + H2O + Oxygen <=> Methylglyoxal + Ammonia + Hydrogen peroxide (R02529, EC 1.4.3.4). Catalysed by monoamine oxidase: H2LOC_003465.
* Phylloquinone <=> Phylloquinol. Phylloquinone + NADH + H+ <=> Phylloquinol + NAD+ (R03816, EC 1.6.5.2). Catalysed by NAD(P)H dehydrogenase (quinone): H2LOC_003450.
* Glutaminyl-tRNA <=> L-Glutamyl-tRNA(Gln). Glutaminyl-tRNA + L-Glutamate + Orthophosphate + ADP <=> L-Glutamyl-tRNA(Gln) + L-Glutamine + ATP + H2O (R03905, EC 6.3.5.7). Catalysed by aspartyl-tRNA(Asn)/glutamyl-tRNA(Gln) amidotransferase subunit A: gatA (H2LOC_006115), H2LOC_012315; aspartyl-tRNA(Asn)/glutamyl-tRNA(Gln) amidotransferase subunit B: gatB (H2LOC_006105); aspartyl-tRNA(Asn)/glutamyl-tRNA(Gln) amidotransferase subunit C: gatC (H2LOC_006120).
* 2',3'-Cyclic CMP <=> 3'-CMP. 2',3'-Cyclic CMP + H2O <=> 3'-CMP (R03929, EC 3.1.4.16). Catalysed by 2',3'-cyclic-nucleotide 2'-phosphodiesterase: H2LOC_006375.
* 3'-CMP <=> Cytidine. 3'-CMP + H2O <=> Cytidine + Orthophosphate (R02370, EC 3.1.3.6). Catalysed by 5'/3'-nucleotidase: surE.
* 3-Hydroxyisovaleryl-CoA <=> 3-Methylcrotonyl-CoA. 3-Hydroxyisovaleryl-CoA <=> 3-Methylcrotonyl-CoA + H2O (R04137, EC 4.2.1.17). Catalysed by enoyl-CoA hydratase: H2LOC_020545; 3-hydroxyacyl-CoA dehydrogenase / enoyl-CoA hydratase / 3-hydroxybutyryl-CoA epimerase: H2LOC_019570.
* (2S,3S)-3-Hydroxy-2-methylbutanoyl-CoA <=> 2-Methylacetoacetyl-CoA. (2S,3S)-3-Hydroxy-2-methylbutanoyl-CoA + NAD+ <=> 2-Methylacetoacetyl-CoA + NADH + H+ (R04203, EC 1.1.1.35). Catalysed by 3-hydroxyacyl-CoA dehydrogenase / enoyl-CoA hydratase / 3-hydroxybutyryl-CoA epimerase: H2LOC_019570.
* (2S,3S)-3-Hydroxy-2-methylbutanoyl-CoA <=> 2-Methylbut-2-enoyl-CoA. (2S,3S)-3-Hydroxy-2-methylbutanoyl-CoA <=> 2-Methylbut-2-enoyl-CoA + H2O (R04204, EC 4.2.1.17). Catalysed by enoyl-CoA hydratase: H2LOC_020545; 3-hydroxyacyl-CoA dehydrogenase / enoyl-CoA hydratase / 3-hydroxybutyryl-CoA epimerase: H2LOC_019570.
* O-1-Alk-1-enyl-2-acyl-sn-glycero-3-phosphoethanolamine <=> 1-Alkenyl-2-acylglycerol. O-1-Alk-1-enyl-2-acyl-sn-glycero-3-phosphoethanolamine + H2O <=> 1-Alkenyl-2-acylglycerol + Ethanolamine phosphate (R07381, EC 3.1.4.3). Catalysed by phospholipase C: H2LOC_006540, H2LOC_012035.
* 5-Hydroxykynurenamine <=> 4,6-Dihydroxyquinoline. 5-Hydroxykynurenamine + H2O + Oxygen <=> 4,6-Dihydroxyquinoline + Ammonia + Hydrogen peroxide + H2O (R04908, EC 1.4.3.4). Catalysed by monoamine oxidase: H2LOC_003465.
* 5-Hydroxykynurenamine <=> 5-Hydroxykynurenine. 5-Hydroxykynurenamine + CO2 <=> 5-Hydroxykynurenine (R04909, EC 4.1.1.28). Catalysed by aromatic-L-amino-acid/L-tryptophan decarboxylase: H2LOC_015010.
* L-Selenocystathionine <=> Selenohomocysteine. L-Selenocystathionine + H2O <=> Selenohomocysteine + Ammonia + Pyruvate (R04941, EC 4.4.1.13). Catalysed by cysteine-S-conjugate beta-lyase: metC.
* Selenohomocysteine <=> L-Selenomethionine. Selenohomocysteine + 5-Methyltetrahydropteroyltri-L-glutamate <=> L-Selenomethionine + Tetrahydropteroyltri-L-glutamate (R09365, EC 2.1.1.13). Catalysed by 5-methyltetrahydrofolate--homocysteine methyltransferase: metH.
* L-Selenomethionine <=> Methaneselenol. L-Selenomethionine + H2O <=> Methaneselenol + Ammonia + 2-Oxobutanoate (R04770, EC 4.4.1.11). Catalysed by methionine-gamma-lyase: H2LOC_016435, H2LOC_020710.
* L-Selenomethionine <=> Selenomethionyl-tRNA(Met). ATP + L-Selenomethionine + tRNA(Met) <=> AMP + Diphosphate + Selenomethionyl-tRNA(Met) (R04773, EC 6.1.1.10). Catalysed by methionyl-tRNA synthetase: H2LOC_004450.
* 2',3'-Cyclic GMP <=> Guanosine 3'-phosphate. 2',3'-Cyclic GMP + H2O <=> Guanosine 3'-phosphate (R05135, EC 3.1.4.16). Catalysed by 2',3'-cyclic-nucleotide 2'-phosphodiesterase: H2LOC_006375.
* Guanosine 3'-phosphate <=> Guanosine. Guanosine 3'-phosphate + H2O <=> Guanosine + Orthophosphate (R02148, EC 3.1.3.6). Catalysed by 5'/3'-nucleotidase: surE.
* trans-3-Chloroallyl aldehyde <=> trans-3-Chloro-2-propene-1-ol. trans-3-Chloro-2-propene-1-ol + NAD+ <=> trans-3-Chloroallyl aldehyde + NADH + H+ (R05233, EC 1.1.1.1). Catalysed by alcohol dehydrogenase, propanol-preferring: H2LOC_017030.
* cis-3-Chloroallyl aldehyde <=> cis-3-Chloro-2-propene-1-ol. cis-3-Chloro-2-propene-1-ol + NAD+ <=> cis-3-Chloroallyl aldehyde + NADH + H+ (R05234, EC 1.1.1.1). Catalysed by alcohol dehydrogenase, propanol-preferring: H2LOC_017030.
* Chloroacetaldehyde <=> 2-Chloroethanol. 2-Chloroethanol + 2 Ferricytochrome cL <=> Chloroacetaldehyde + 2 Ferrocytochrome cL + 2 H+ (R09128, EC 1.1.2.7). Catalysed by methanol dehydrogenase (cytochrome c) subunit 1: H2LOC_010120; methanol dehydrogenase (cytochrome c) subunit 2: H2LOC_010105.
* Chloroacetic acid <=> Glycolate. Chloroacetic acid + H2O <=> Glycolate + Hydrochloric acid (R05287, EC 3.8.1.2, 3.8.1.3). Catalysed by 2-haloacid dehalogenase: H2LOC_009300, H2LOC_020415; haloacetate dehalogenase: H2LOC_016615.
* cis-2-Chloro-4-carboxymethylenebut-2-en-1,4-olide <=> 2-Chloromaleylacetate. cis-2-Chloro-4-carboxymethylenebut-2-en-1,4-olide + H2O <=> 2-Chloromaleylacetate (R05511, EC 3.1.1.45). Catalysed by carboxymethylenebutenolidase: H2LOC_001050, H2LOC_018365.
* 4-Fluoromuconolactone <=> 2-Maleylacetate. 4-Fluoromuconolactone + H2O <=> 2-Maleylacetate + Hydrofluoric acid (R08121, EC 3.1.1.45). Catalysed by carboxymethylenebutenolidase: H2LOC_001050, H2LOC_018365.
* Ethanol <=> Acetaldehyde. Ethanol + 2 Ferricytochrome cL <=> Acetaldehyde + 2 Ferrocytochrome cL + 2 H+ (R09127, EC 1.1.2.7). Catalysed by methanol dehydrogenase (cytochrome c) subunit 1: H2LOC_010120; methanol dehydrogenase (cytochrome c) subunit 2: H2LOC_010105.
* Linamarin <=> Acetone cyanohydrin. Linamarin + H2O <=> Acetone cyanohydrin + beta-D-Glucose (R10040, EC 3.2.1.21). Catalysed by beta-glucosidase: H2LOC_018285.
* (S)-2-Aminobutanoate <=> 2-Oxobutanoate. (S)-2-Aminobutanoate + 2-Oxoglutarate <=> 2-Oxobutanoate + L-Glutamate (R10991, EC 2.6.1.42). Catalysed by branched-chain amino acid aminotransferase: H2LOC_004090, H2LOC_016165.
* (S)-2-Aminobutanoate <=> gamma-L-Glutamyl-L-2-aminobutyrate. ATP + L-Glutamate + (S)-2-Aminobutanoate <=> ADP + Orthophosphate + gamma-L-Glutamyl-L-2-aminobutyrate (R10993, EC 6.3.2.2). Catalysed by glutamate---cysteine ligase: H2LOC_015740.
* gamma-L-Glutamyl-L-2-aminobutyrate <=> Ophthalmate. ATP + gamma-L-Glutamyl-L-2-aminobutyrate + Glycine <=> ADP + Orthophosphate + Ophthalmate (R10994, EC 6.3.2.3). Catalysed by glutathione synthase: gshB.
* Acyl-[acyl-carrier protein] <=> Acyl phosphate. Acyl-[acyl-carrier protein] + Orthophosphate <=> Acyl phosphate + Acyl-carrier protein (R12240, EC 2.3.1.274). Catalysed by phosphate acyltransferase: plsX (H2LOC_001535).
* Daidzin <=> Daidzein. Daidzin + H2O <=> Daidzein + beta-D-Glucose (R13051, EC 3.2.1.21). Catalysed by beta-glucosidase: H2LOC_018285.
* Acyl-[acyl-carrier protein] + Malonyl-[acyl-carrier protein] <=> 3-Oxoacyl-[acyl-carrier protein] + CO2 + Acyl-carrier protein (R02768, EC 2.3.1.179, 2.3.1.41). Catalysed by 3-oxoacyl-[acyl-carrier-protein] synthase I: fabB; 3-oxoacyl-[acyl-carrier-protein] synthase II: fabF.

Other genes on the map
* ccoN (H2LOC_003255): cytochrome-c oxidase, cbb3-type subunit I [K00404; EC 7.1.1.9]
* ccoO (H2LOC_003260): cytochrome c oxidase cbb3-type subunit II [K00405]
* ccoP (H2LOC_003270): cytochrome c oxidase cbb3-type subunit III [K00406]
* petA (H2LOC_012500): ubiquinol-cytochrome c reductase iron-sulfur subunit [K00411; EC 7.1.1.8]
* cydX (H2LOC_009155): cytochrome bd-I oxidase subunit CydX [K00424; EC 7.1.1.7]
* cydX (H2LOC_014590): cytochrome bd-I oxidase subunit CydX [K00424; EC 7.1.1.7]
* H2LOC_004685: plasma-membrane proton-efflux P-type ATPase [K01535; EC 7.1.2.1]
* H2LOC_019615: ATPase [K02109]
* H2LOC_007305: F0F1 ATP synthase subunit C [K02110]
* H2LOC_019610: F0F1 ATP synthase subunit C [K02110]
* H2LOC_018660: F0F1 ATP synthase subunit alpha [K02111; EC 7.1.2.2, 7.2.2.1]
* H2LOC_007280: F0F1 ATP synthase subunit beta [K02112; EC 7.1.2.2, 7.2.2.1]
* atpD (H2LOC_018650): F0F1 ATP synthase subunit beta [K02112; EC 7.1.2.2, 7.2.2.1]
* H2LOC_018645: F0F1 ATP synthase subunit epsilon [K02114]
* H2LOC_007320: F0F1 ATP synthase subunit gamma [K02115]
* ctaD (H2LOC_000650): cytochrome c oxidase subunit I [K02274; EC 7.1.1.9]
* H2LOC_013515: cytochrome c oxidase subunit I [K02274; EC 7.1.1.9]
* ctaD (H2LOC_019640): cytochrome c oxidase subunit I [K02274; EC 7.1.1.9]
* coxB (H2LOC_000655): cytochrome c oxidase subunit II [K02275; EC 7.1.1.9]
* H2LOC_013510: cytochrome-c oxidase [K02275; EC 7.1.1.9]
* coxB (H2LOC_019635): cytochrome c oxidase subunit II [K02275; EC 7.1.1.9]
* H2LOC_000645: cytochrome c oxidase subunit 3 family protein [K02276; EC 7.1.1.9]
* H2LOC_013520: cytochrome c oxidase subunit III [K02276; EC 7.1.1.9]
* H2LOC_013525: bb3-type cytochrome oxidase subunit IV [K02276; EC 7.1.1.9]
* H2LOC_019660: cytochrome c oxidase subunit 3 [K02276; EC 7.1.1.9]
* H2LOC_000640: oxidase [K02277; EC 7.1.1.9]
* H2LOC_013530: cytochrome C oxidase subunit IV [K02277; EC 7.1.1.9]
* H2LOC_008295: penicillin-binding protein 2 [K03587; EC 3.4.16.4]
* H2LOC_002760: PBP1A family penicillin-binding protein [K05366; EC 2.4.99.28, 3.4.16.4]
* H2LOC_012145: PBP1A family penicillin-binding protein [K05366; EC 2.4.99.28, 3.4.16.4]
* H2LOC_015630: PBP1A family penicillin-binding protein [K05366; EC 2.4.99.28, 3.4.16.4]
* H2LOC_014285: glycosyl transferase [K05367; EC 2.4.99.28]
* H2LOC_003650: D-alanyl-D-alanine carboxypeptidase [K07258; EC 3.4.16.4]
* moxG (H2LOC_010110): cytochrome c-L [K16255]
* H2LOC_010075: VWA domain-containing protein [K16259]
* H2LOC_008155: phosphoesterase [K21302; EC 3.1.3.64]

Modules complete in this genome
* Valine/isoleucine biosynthesis, pyruvate => valine / 2-oxobutanoate => isoleucine (M00019)
* Serine biosynthesis, glycerate-3P => serine (M00020)
* Cysteine biosynthesis, serine => cysteine (M00021)
* Shikimate pathway, phosphoenolpyruvate + erythrose-4P => chorismate (M00022)
* Tryptophan biosynthesis, chorismate => tryptophan (M00023)
* Histidine biosynthesis, PRPP => histidine (M00026)
* Ornithine biosynthesis, glutamate => ornithine (M00028)
* Formaldehyde assimilation, serine pathway (M00346)
* De novo purine biosynthesis, PRPP + glutamine => IMP (M00048)
* Adenine ribonucleotide biosynthesis, IMP => ADP,ATP (M00049)
* Guanine ribonucleotide biosynthesis, IMP => GDP,GTP (M00050)
* Pyrimidine ribonucleotide biosynthesis, UMP => UDP/UTP,CDP/CTP (M00052)
* Cytochrome c oxidase, cbb3-type (M00156)
* Polyamine biosynthesis, arginine => ornithine => putrescine (M00134)
* Leucine degradation, leucine => acetoacetate + acetyl-CoA (M00036)
* beta-Oxidation, acyl-CoA synthesis (M00086)
* C1-unit interconversion, prokaryotes (M00140)
* Cytochrome bd ubiquinol oxidase (M00153)
* NADH:quinone oxidoreductase, prokaryotes (M00144)
* Succinate dehydrogenase, prokaryotes (M00149)
* Citrate cycle, first carbon oxidation, oxaloacetate => 2-oxoglutarate (M00010)
* Citrate cycle, second carbon oxidation, 2-oxoglutarate => oxaloacetate (M00011)
* Glycolysis, core module involving three-carbon compounds (M00002)
* Gluconeogenesis, oxaloacetate => fructose-6P (M00003)
* PRPP biosynthesis, ribose-5P => PRPP (M00005)
* Glycolysis (Embden-Meyerhof pathway), glucose => pyruvate (M00001)
* NAD biosynthesis, aspartate => quinolinate => NAD (M00115)
* Glutathione biosynthesis, glutamate => glutathione (M00118)
* Citrate cycle (TCA cycle, Krebs cycle) (M00009)
* Proline biosynthesis, glutamate => proline (M00015)
* Lysine biosynthesis, succinyl-DAP pathway, aspartate => lysine (M00016)
* Threonine biosynthesis, aspartate => homoserine => threonine (M00018)
* Coenzyme A biosynthesis, pantothenate => CoA (M00120)
* Biotin biosynthesis, pimeloyl-ACP/CoA => biotin (M00123)
* Propanoyl-CoA metabolism, propanoyl-CoA => succinyl-CoA (M00741)
* Cytochrome bc1 complex respiratory unit (M00151)
* Cytochrome c oxidase, prokaryotes (M00155)
* UDP-Glc biosynthesis, Glc => UDP-Glc (M00549)
* Glycine cleavage system (M00621)
* Assimilatory nitrate reduction, nitrate => ammonia (M00531)
* UDP-Gal biosynthesis, Gal => UDP-Gal (M00554)
* F-type ATPase, prokaryotes and chloroplasts (M00157)
* Phosphate acetyltransferase-acetate kinase pathway, acetyl-CoA => acetate (M00579)
* Leucine biosynthesis, 2-oxoisovalerate => 2-oxoisocaproate (M00432)
* Methane oxidation, methanotroph, methane => formaldehyde (M00174)
* Fatty acid biosynthesis, initiation (M00082)
* Fatty acid biosynthesis, elongation (M00083)
* CAM (Crassulacean acid metabolism), dark (M00168)
* Pyruvate oxidation, pyruvate => acetyl-CoA (M00307)
* Phosphatidylcholine (PC) biosynthesis, PE => PC (M00091)
* Phosphatidylethanolamine (PE) biosynthesis, PA => PS => PE (M00093)
* CAM (Crassulacean acid metabolism), light (M00169)
* Nitrogen fixation, nitrogen => ammonia (M00175)
* Arginine biosynthesis, ornithine => arginine (M00844)
* dTDP-L-Rha biosynthesis, Glc-1P => dTDP-L-Rha (M00793)
* Glycogen biosynthesis, glucose-1P => glycogen/starch (M00854)
* Lipoic acid biosynthesis, plants and bacteria, octanoyl-ACP => dihydrolipoyl-E2/H (M00881)
* Molybdenum cofactor biosynthesis, GTP => molybdenum cofactor (M00880)
* Proline degradation, proline => glutamate (M00970)
* UDP-GlcNAc biosynthesis, prokaryotes, Fru-6P => UDP-GlcNAc (M00909)
* UDP-MurNAc biosynthesis, Fru-6P => UDP-MurNAc (M00995)
* GDP-L-Fuc biosynthesis, GDP-Man => GDP-L-Fuc (M01016)
* PreQ1 biosynthesis, GTP => 7-Aminomethyl-7-deazaguanine (M00988)
* UDP-GlcA/GalA biosynthesis, UDP-Glc => UDP-GlcA => UDP-GalA (M00999)
* Ornithine-ammonia cycle (M00978)
* GDP-D-Rha4N biosynthesis, Fru-6P => GDP-D-Rha4N (M01006)
* GDP-Man biosynthesis, Fru-6P => GDP-Man (M01000)
* GDP-D-Rha biosynthesis, GDP-Man => GDP-D-Rha (M01018)

Related pathways
* Glycolysis / Gluconeogenesis; Citrate cycle (TCA cycle); Pentose phosphate pathway; Pentose and glucuronate interconversions; Fructose and mannose metabolism; Galactose metabolism; Ascorbate and aldarate metabolism; Fatty acid biosynthesis; Fatty acid degradation; Secondary bile acid biosynthesis; Ubiquinone and other terpenoid-quinone biosynthesis; Oxidative phosphorylation; Arginine biosynthesis; Purine metabolism; Pyrimidine metabolism; Alanine, aspartate and glutamate metabolism; Glycine, serine and threonine metabolism; Monobactam biosynthesis; Cysteine and methionine metabolism; Valine, leucine and isoleucine degradation; Valine, leucine and isoleucine biosynthesis; Lysine biosynthesis; Lysine degradation; Penicillin and cephalosporin biosynthesis; Arginine and proline metabolism; Carbapenem biosynthesis; Histidine metabolism; Tyrosine metabolism; Phenylalanine metabolism; Chlorocyclohexane and chlorobenzene degradation; Benzoate degradation; Fluorobenzoate degradation; Tryptophan metabolism; Phenylalanine, tyrosine and tryptophan biosynthesis; Novobiocin biosynthesis; Phenazine biosynthesis; beta-Alanine metabolism; Taurine and hypotaurine metabolism; Selenocompound metabolism; Cyanoamino acid metabolism; D-Amino acid metabolism; Glutathione metabolism; Starch and sucrose metabolism; Amino sugar and nucleotide sugar metabolism; Streptomycin biosynthesis; Polyketide sugar unit biosynthesis; Acarbose and validamycin biosynthesis; Lipopolysaccharide biosynthesis; O-Antigen nucleotide sugar biosynthesis; Exopolysaccharide biosynthesis; Peptidoglycan biosynthesis; Teichoic acid biosynthesis; Glycerolipid metabolism; Inositol phosphate metabolism; Glycerophospholipid metabolism; Sphingolipid metabolism; Pyruvate metabolism; Toluene degradation; Chloroalkane and chloroalkene degradation; Naphthalene degradation; Aminobenzoate degradation; Glyoxylate and dicarboxylate metabolism; Propanoate metabolism; Styrene degradation; Butanoate metabolism; C5-Branched dibasic acid metabolism; One carbon pool by folate; Methane metabolism; Carbon fixation by Calvin cycle; Other carbon fixation pathways; Thiamine metabolism; Riboflavin metabolism; Vitamin B6 metabolism; Nicotinate and nicotinamide metabolism; Pantothenate and CoA biosynthesis; Biotin metabolism; Lipoic acid metabolism; Folate biosynthesis; Porphyrin metabolism; Terpenoid backbone biosynthesis; Limonene degradation; Carotenoid biosynthesis; Pinene, camphor and geraniol degradation; Sesquiterpenoid and triterpenoid biosynthesis; Nitrogen metabolism; Sulfur metabolism; Caprolactam degradation; Degradation of flavonoids; Biosynthesis of various plant secondary metabolites; Biosynthesis of unsaturated fatty acids
